Generic genome-scale metabolic model of Homo sapiens (QuantitativeBiology/ai-hackathon-humangem): Dietary fiber binding
Organism: Homo sapiens
12 reactions.

1. Binding of Betaglucans with Glycocholate
   glycocholate + Beta-Glucans -> Beta Glucan-Glycocholate Complex  (extracellular)
   Evidence: PMID 19119839, 19337540, 17251929

2. Binding of Betaglucans with Taurocholate
   taurocholate + Beta-Glucans -> beta glucan-taurocholic acid complex  (extracellular)
   Evidence: PMID 19119839, 19337540, 17251929

3. Binding of Betaglucans with Taurodeoxycholate
   taurodeoxycholate + Beta-Glucans -> beta glucan-taurodeoxycholic acid complex  (extracellular)
   Evidence: PMID 19119839, 19337540, 17251929

4. Binding of Guar Gums with Deoxyxholic Acid
   3alpha,12alpha-dihydroxy-5beta-cholanate + Gums -> guar gum-deoxyxholic acid complex  (extracellular)
   Evidence: PMID 21611850, 7825524

5. Binding of Guar Gums with Glycocholate
   glycocholate + Gums -> Guar Gum-Glycocholate Complex  (extracellular)
   Evidence: PMID 21611850, 7825524

6. Binding of Guar Gums with Taurocholate
   taurocholate + Gums -> guar gum-taurocholic acid complex  (extracellular)
   Evidence: PMID 21611850, 7825524

7. Binding of Pectins with Deoxycholic Acid
   3alpha,12alpha-dihydroxy-5beta-cholanate + H+ + Pectin -> pectin-deoxycholic acid complex  (extracellular)
   Evidence: PMID 16925468, 12537466, 9808647

8. Binding of Pectins with Glycocholate
   glycocholate + H+ + Pectin -> Pectin-Glycocholate Complex  (extracellular)
   Evidence: PMID 16925468, 12537466, 9808647

9. Binding of Pectins with Taurocholate
   H+ + taurocholate + Pectin -> pectin-taurocholic acid complex  (extracellular)
   Evidence: PMID 16925468, 12537466, 9808647

10. Binding of Psyllium with Glycocholate
   glycocholate + Psyllium -> psillium-glycocholic acid complex  (extracellular)

11. Binding of Psyllium with Taurocholate
   taurocholate + Psyllium -> psyllium-taurocholic acid complex  (extracellular)

12. Binding of Psyllium with Taurodeoxycholate
   taurodeoxycholate + Psyllium -> psyllium-taurodeoxycholic acid complex  (extracellular)